A KEGG organism pathway
Organism: Cronobacter sakazakii ATCC 29544 (Prokaryotes > Bacteria > Enterobacteria > Cronobacter)
Genes are placed on KEGG's reference pathway by orthology. The organism may not use every step.

Reactions:
* Propenoyl-CoA <=> 3-Hydroxypropionyl-CoA. 3-Hydroxypropionyl-CoA <=> Propenoyl-CoA + H2O (R03045, EC 4.2.1.17). Catalysed by 3-hydroxyacyl-CoA dehydrogenase / enoyl-CoA hydratase / 3-hydroxybutyryl-CoA epimerase: CSK29544_02191; 3-hydroxyacyl-CoA dehydrogenase / enoyl-CoA hydratase / 3-hydroxybutyryl-CoA epimerase / enoyl-CoA isomerase: CSK29544_00675.
* 3-Oxopropanoate => Acetyl-CoA. 3-Oxopropanoate + CoA + NAD+ <=> Acetyl-CoA + CO2 + NADH + H+ (R00705, EC 1.2.1.18, 1.2.1.27). Catalysed by malonate-semialdehyde dehydrogenase (acetylating) / methylmalonate-semialdehyde dehydrogenase: CSK29544_04266.
* 3-Oxopropanoate => Acetyl-CoA. 3-Oxopropanoate + CoA + NADP+ <=> Acetyl-CoA + CO2 + NADPH + H+ (R00706, EC 1.2.1.18). Catalysed by malonate-semialdehyde dehydrogenase (acetylating) / methylmalonate-semialdehyde dehydrogenase: CSK29544_04266.
* beta-Alanine <=> 3-Oxopropanoate. beta-Alanine + 2-Oxoglutarate <=> 3-Oxopropanoate + L-Glutamate (R00908, EC 2.6.1.19). Catalysed by 4-aminobutyrate aminotransferase: CSK29544_01174; 4-aminobutyrate aminotransferase / (S)-3-amino-2-methylpropionate transaminase / 5-aminovalerate transaminase: CSK29544_02520.
* beta-Alanine => Pantothenate. ATP + (R)-Pantoate + beta-Alanine <=> AMP + Diphosphate + Pantothenate (R02473, EC 6.3.2.1). Catalysed by pantoate--beta-alanine ligase: CSK29544_00125.
* L-Aspartate => beta-Alanine. L-Aspartate <=> beta-Alanine + CO2 (R00489, EC 4.1.1.11). Catalysed by aspartate 1-decarboxylase: CSK29544_00126.
* Spermidine => 1,3-Diaminopropane + 4-Aminobutyraldehyde. Spermidine + Oxygen + H2O <=> 1,3-Diaminopropane + 4-Aminobutyraldehyde + Hydrogen peroxide (R01914, EC 1.5.99.6). Catalysed by spermidine dehydrogenase: CSK29544_03197.
* 4-Aminobutyraldehyde => 4-Aminobutanoate. 4-Aminobutyraldehyde + NAD+ + H2O <=> 4-Aminobutanoate + NADH + H+ (R02549, EC 1.2.1.19). Catalysed by aminobutyraldehyde dehydrogenase: CSK29544_03207.

Name of this pathway: beta-Alanine metabolism - Cronobacter sakazakii ATCC 29544
KEGG pathway csj00410
Class: Metabolism > Metabolism of other amino acids
